Carnitine shuttle (endoplasmic reticular) in Homo sapiens
Subsystem of blankName (saracardoso/Metabolic_Models), a genome-scale metabolic model of Homo sapiens. It holds 131 reactions and 7 genes.

reaction | equation | compartment | EC | gene rule | PMID
MAR02780 | CoA + O-acetylcarnitine ⇌ acetyl-CoA + L-carnitine | endoplasmic reticulum | 2.3.1.7 | CRAT | 14598172, 2351134, 6361812, 8132483
MAR02778 | L-carnitine [cytosol] + O-acetylcarnitine [endoplasmic reticulum] ⇌ L-carnitine [endoplasmic reticulum] + O-acetylcarnitine [cytosol] | several | - | SLC22A5 | 14598172, 18406340, 6361812, 8132483, 1735445, 1988962, 2351134, 2355017, 7892212
MAR02783 | L-carnitine [cytosol] + malonyl-carnitin [endoplasmic reticulum] ⇌ L-carnitine [endoplasmic reticulum] + malonyl-carnitin [cytosol] | several | - | SLC25A20 or SLC25A29 | 14598172, 18406340, 6361812, 8132483, 1735445, 1988962, 2351134, 2355017, 7892212
MAR02785 | CoA + malonyl-carnitin ⇌ L-carnitine + malonyl-CoA | endoplasmic reticulum | 2.3.1.7 | CRAT | 1735445, 1988962, 2355017, 6361812, 7892212
MAR02787 | dodecanoylcarnitine [endoplasmic reticulum] + L-carnitine [cytosol] ⇌ dodecanoylcarnitine [cytosol] + L-carnitine [endoplasmic reticulum] | several | - | SLC22A5 | -
MAR02788 | CoA + dodecanoylcarnitine ⇌ lauroyl-CoA + L-carnitine | endoplasmic reticulum | 2.3.1.7 | CRAT | -
MAR02789 | L-carnitine [cytosol] + tridecanoylcarnitine [endoplasmic reticulum] ⇌ L-carnitine [endoplasmic reticulum] + tridecanoylcarnitine [cytosol] | several | - | SLC22A5 | -
MAR02790 | CoA + tridecanoylcarnitine ⇌ L-carnitine + tridecanoyl-CoA | endoplasmic reticulum | 2.3.1.7 | CRAT | -
MAR02791 | L-carnitine [cytosol] + tetradecanoylcarnitine [endoplasmic reticulum] ⇌ L-carnitine [endoplasmic reticulum] + tetradecanoylcarnitine [cytosol] | several | - | SLC22A5 | -
MAR02792 | CoA + tetradecanoylcarnitine ⇌ L-carnitine + myristoyl-CoA | endoplasmic reticulum | 2.3.1.7 | CRAT | -
MAR02793 | L-carnitine [cytosol] + tetradecenoylcarnitine(5) [endoplasmic reticulum] ⇌ L-carnitine [endoplasmic reticulum] + tetradecenoylcarnitine(5) [cytosol] | several | - | SLC22A5 | -
MAR02794 | (9E)-tetradecenoyl-CoA + L-carnitine ⇌ CoA + tetradecenoylcarnitine(5) | endoplasmic reticulum | 2.3.1.7 | CRAT | -
MAR02795 | L-carnitine [cytosol] + tetradecenoylcarnitine(7) [endoplasmic reticulum] ⇌ L-carnitine [endoplasmic reticulum] + tetradecenoylcarnitine(7) [cytosol] | several | - | SLC22A5 | -
MAR02796 | (7Z)-tetradecenoyl-CoA + L-carnitine ⇌ CoA + tetradecenoylcarnitine(7) | endoplasmic reticulum | 2.3.1.7 | CRAT | -
MAR02797 | L-carnitine [cytosol] + tetradecenoylcarnitine(9) [endoplasmic reticulum] ⇌ L-carnitine [endoplasmic reticulum] + tetradecenoylcarnitine(9) [cytosol] | several | - | SLC22A5 | -
MAR02798 | 5-tetradecenoyl-CoA + L-carnitine ⇌ CoA + tetradecenoylcarnitine(9) | endoplasmic reticulum | 2.3.1.7 | CRAT | -
MAR02799 | L-carnitine [cytosol] + pentadecanoylcarnitine [endoplasmic reticulum] ⇌ L-carnitine [endoplasmic reticulum] + pentadecanoylcarnitine [cytosol] | several | - | SLC22A5 | -
MAR02800 | CoA + pentadecanoylcarnitine ⇌ L-carnitine + pentadecanoyl-CoA | endoplasmic reticulum | 2.3.1.7 | CRAT | -
MAR02801 | L-carnitine [cytosol] + L-palmitoylcarnitine [endoplasmic reticulum] ⇌ L-carnitine [endoplasmic reticulum] + L-palmitoylcarnitine [cytosol] | several | - | SLC22A5 | 14598172, 18406340, 6361812, 8132483, 1735445, 1988962, 2351134, 2355017, 7892212, 9399886
MAR02803 | CoA + L-palmitoylcarnitine ⇌ L-carnitine + palmitoyl-CoA | endoplasmic reticulum | 2.3.1.7 | CRAT | 1735445, 1988962, 2355017, 6361812, 7892212, 7711730
MAR02805 | hexadecenoylcarnitine(9) [endoplasmic reticulum] + L-carnitine [cytosol] ⇌ hexadecenoylcarnitine(9) [cytosol] + L-carnitine [endoplasmic reticulum] | several | - | SLC22A5 | -
MAR02806 | 7-hexadecenoyl-CoA + L-carnitine ⇌ CoA + hexadecenoylcarnitine(9) | endoplasmic reticulum | 2.3.1.7 | CRAT | -
MAR02807 | L-carnitine [cytosol] + palmitoleoyl-carnitine [endoplasmic reticulum] ⇌ L-carnitine [endoplasmic reticulum] + palmitoleoyl-carnitine [cytosol] | several | - | SLC22A5 | 14598172, 18406340, 6361812, 8132483, 1735445, 1988962, 2351134, 2355017, 7892212
MAR02809 | CoA + palmitoleoyl-carnitine ⇌ L-carnitine + palmitoleoyl-CoA | endoplasmic reticulum | 2.3.1.7 | CRAT | 1735445, 1988962, 2355017, 6361812, 7892212
MAR02811 | heptadecanoylcarnitine [endoplasmic reticulum] + L-carnitine [cytosol] ⇌ heptadecanoylcarnitine [cytosol] + L-carnitine [endoplasmic reticulum] | several | - | SLC22A5 | -
MAR02812 | CoA + heptadecanoylcarnitine ⇌ heptadecanoyl-CoA + L-carnitine | endoplasmic reticulum | 2.3.1.7 | CRAT | -
MAR02813 | heptadecenoylcarnitine(7) [endoplasmic reticulum] + L-carnitine [cytosol] ⇌ heptadecenoylcarnitine(7) [cytosol] + L-carnitine [endoplasmic reticulum] | several | - | SLC22A5 | -
MAR02814 | (10Z)-heptadecenoyl-CoA + L-carnitine ⇌ CoA + heptadecenoylcarnitine(7) | endoplasmic reticulum | 2.3.1.7 | CRAT | -
MAR02815 | heptadecenoylcarnitine(8) [endoplasmic reticulum] + L-carnitine [cytosol] ⇌ heptadecenoylcarnitine(8) [cytosol] + L-carnitine [endoplasmic reticulum] | several | - | SLC22A5 | -
MAR02816 | 9-heptadecenoyl-CoA + L-carnitine ⇌ CoA + heptadecenoylcarnitine(8) | endoplasmic reticulum | 2.3.1.7 | CRAT | -
MAR02817 | L-carnitine [cytosol] + stearoylcarnitine [endoplasmic reticulum] ⇌ L-carnitine [endoplasmic reticulum] + stearoylcarnitine [cytosol] | several | - | SLC22A5 | -
MAR02819 | CoA + stearoylcarnitine ⇌ L-carnitine + stearoyl-CoA | endoplasmic reticulum | 2.3.1.7 | CRAT | -
MAR02821 | L-carnitine [cytosol] + octadecenoylcarnitine(5) [endoplasmic reticulum] ⇌ L-carnitine [endoplasmic reticulum] + octadecenoylcarnitine(5) [cytosol] | several | - | SLC22A5 | -
MAR02822 | (13Z)-octadecenoyl-CoA + L-carnitine ⇌ CoA + octadecenoylcarnitine(5) | endoplasmic reticulum | 2.3.1.7 | CRAT | -
MAR02823 | L-carnitine [cytosol] + octadecenoylcarnitine(7) [endoplasmic reticulum] ⇌ L-carnitine [endoplasmic reticulum] + octadecenoylcarnitine(7) [cytosol] | several | - | SLC22A5 | -
MAR02824 | CoA + octadecenoylcarnitine(7) ⇌ cis-vaccenoyl-CoA + L-carnitine | endoplasmic reticulum | 2.3.1.7 | CRAT | -
MAR02825 | L-carnitine [endoplasmic reticulum] + L-oleoylcarnitine [cytosol] → L-carnitine [cytosol] + L-oleoylcarnitine [endoplasmic reticulum] | several | - | SLC22A5 | 14598172, 18406340, 6361812, 8132483, 1735445, 1988962, 2351134, 2355017, 7892212
MAR02831 | L-carnitine [cytosol] + octadecenoylcarnitine(11) [endoplasmic reticulum] ⇌ L-carnitine [endoplasmic reticulum] + octadecenoylcarnitine(11) [cytosol] | several | - | SLC22A5 | -
MAR02827 | CoA + L-oleoylcarnitine ⇌ L-carnitine + oleoyl-CoA | endoplasmic reticulum | 2.3.1.7 | CRAT | 1735445, 1988962, 2355017, 6361812, 7892212
MAR02829 | (9E)-octadecenoylcarnitine [cytosol] + L-carnitine [endoplasmic reticulum] → (9E)-octadecenoylcarnitine [endoplasmic reticulum] + L-carnitine [cytosol] | several | - | SLC22A5 | -
MAR02830 | (9E)-octadecenoylcarnitine + CoA → (9E)-octadecenoyl-CoA + L-carnitine | endoplasmic reticulum | 2.3.1.7 | CRAT | -
MAR02832 | (7Z)-octadecenoyl-CoA + L-carnitine ⇌ CoA + octadecenoylcarnitine(11) | endoplasmic reticulum | 2.3.1.7 | CRAT | -
MAR02833 | (6Z,9Z)-octadecadienoylcarnitine [cytosol] + L-carnitine [endoplasmic reticulum] → (6Z,9Z)-octadecadienoylcarnitine [endoplasmic reticulum] + L-carnitine [cytosol] | several | - | SLC22A5 | -
MAR02834 | (6Z,9Z)-octadecadienoylcarnitine + CoA → (6Z,9Z)-octadecadienoyl-CoA + L-carnitine | endoplasmic reticulum | 2.3.1.7 | CRAT | -
MAR02835 | L-carnitine [cytosol] + nonadecanoylcarnitine [endoplasmic reticulum] ⇌ L-carnitine [endoplasmic reticulum] + nonadecanoylcarnitine [cytosol] | several | - | SLC22A5 | -
MAR02836 | CoA + nonadecanoylcarnitine ⇌ L-carnitine + nonadecanoyl-CoA | endoplasmic reticulum | 2.3.1.7 | CRAT | -
MAR02837 | eicosanoylcarnitine [endoplasmic reticulum] + L-carnitine [cytosol] ⇌ eicosanoylcarnitine [cytosol] + L-carnitine [endoplasmic reticulum] | several | - | SLC22A5 | -
MAR02838 | CoA + eicosanoylcarnitine ⇌ eicosanoyl-CoA + L-carnitine | endoplasmic reticulum | 2.3.1.7 | CRAT | -
MAR02839 | eicosenoylcarnitine(9) [endoplasmic reticulum] + L-carnitine [cytosol] ⇌ eicosenoylcarnitine(9) [cytosol] + L-carnitine [endoplasmic reticulum] | several | - | SLC22A5 | -
MAR02840 | (11Z)-eicosenoyl-CoA + L-carnitine ⇌ CoA + eicosenoylcarnitine(9) | endoplasmic reticulum | 2.3.1.7 | CRAT | -
MAR02841 | eicosenoylcarnitine(11) [endoplasmic reticulum] + L-carnitine [cytosol] ⇌ eicosenoylcarnitine(11) [cytosol] + L-carnitine [endoplasmic reticulum] | several | - | SLC22A5 | -
MAR02842 | 9-eicosenoyl-CoA + L-carnitine ⇌ CoA + eicosenoylcarnitine(11) | endoplasmic reticulum | 2.3.1.7 | CRAT | -
MAR02843 | eicosenoylcarnitine(7) [endoplasmic reticulum] + L-carnitine [cytosol] ⇌ eicosenoylcarnitine(7) [cytosol] + L-carnitine [endoplasmic reticulum] | several | - | SLC22A5 | -
MAR02844 | (13Z)-eicosenoyl-CoA + L-carnitine ⇌ CoA + eicosenoylcarnitine(7) | endoplasmic reticulum | 2.3.1.7 | CRAT | -
MAR02845 | (8Z,11Z)-eicosadienoylcarnitine [cytosol] + L-carnitine [endoplasmic reticulum] ⇌ (8Z,11Z)-eicosadienoylcarnitine [endoplasmic reticulum] + L-carnitine [cytosol] | several | - | SLC22A5 | -
MAR02846 | (8Z,11Z)-eicosadienoyl-CoA + L-carnitine ⇌ (8Z,11Z)-eicosadienoylcarnitine + CoA | endoplasmic reticulum | 2.3.1.7 | CRAT | -
MAR02847 | (5Z,8Z,11Z)-eicosatrienoylcarnitine [cytosol] + L-carnitine [endoplasmic reticulum] ⇌ (5Z,8Z,11Z)-eicosatrienoylcarnitine [endoplasmic reticulum] + L-carnitine [cytosol] | several | - | SLC22A5 | -
MAR02848 | (5Z,8Z,11Z)-eicosatrienoyl-CoA + L-carnitine ⇌ (5Z,8Z,11Z)-eicosatrienoylcarnitine + CoA | endoplasmic reticulum | 2.3.1.7 | CRAT | -
MAR02849 | heneicosanoylcarnitine [endoplasmic reticulum] + L-carnitine [cytosol] ⇌ heneicosanoylcarnitine [cytosol] + L-carnitine [endoplasmic reticulum] | several | - | SLC22A5 | -
MAR02850 | CoA + heneicosanoylcarnitine ⇌ heneicosanoyl-CoA + L-carnitine | endoplasmic reticulum | 2.3.1.7 | CRAT | -
MAR02851 | docosanoylcarnitine [endoplasmic reticulum] + L-carnitine [cytosol] ⇌ docosanoylcarnitine [cytosol] + L-carnitine [endoplasmic reticulum] | several | - | SLC22A5 | -
MAR02852 | CoA + docosanoylcarnitine ⇌ docosanoyl-CoA + L-carnitine | endoplasmic reticulum | 2.3.1.7 | CRAT | -
MAR02853 | docosenoylcarnitine [endoplasmic reticulum] + L-carnitine [cytosol] ⇌ docosenoylcarnitine [cytosol] + L-carnitine [endoplasmic reticulum] | several | - | SLC22A5 | -
MAR02854 | (13Z)-docosenoyl-CoA + L-carnitine ⇌ CoA + docosenoylcarnitine | endoplasmic reticulum | 2.3.1.7 | CRAT | -
MAR02855 | docosenoylcarnitine(11) [endoplasmic reticulum] + L-carnitine [cytosol] ⇌ docosenoylcarnitine(11) [cytosol] + L-carnitine [endoplasmic reticulum] | several | - | SLC22A5 | -
MAR02856 | (11Z)-docosenoyl-CoA + L-carnitine ⇌ CoA + docosenoylcarnitine(11) | endoplasmic reticulum | 2.3.1.7 | CRAT | -
MAR02857 | L-carnitine [cytosol] + octadecatrienoylcarnitine [endoplasmic reticulum] ⇌ L-carnitine [endoplasmic reticulum] + octadecatrienoylcarnitine [cytosol] | several | - | SLC22A5 | -
MAR02859 | CoA + octadecatrienoylcarnitine ⇌ L-carnitine + linolenoyl-CoA | endoplasmic reticulum | 2.3.1.7 | CRAT | -
MAR02861 | (6Z,9Z,12Z,15Z)-octadecatetraenoylcarnitine [cytosol] + L-carnitine [endoplasmic reticulum] ⇌ (6Z,9Z,12Z,15Z)-octadecatetraenoylcarnitine [endoplasmic reticulum] + L-carnitine [cytosol] | several | - | SLC22A5 | -
MAR02862 | (6Z,9Z,12Z,15Z)-octadecatetraenoyl-CoA + L-carnitine ⇌ (6Z,9Z,12Z,15Z)-octadecatetraenoylcarnitine + CoA | endoplasmic reticulum | 2.3.1.7 | CRAT | -
MAR02863 | (8Z,11Z,14Z,17Z)-eicosatetraenoylcarnitine [cytosol] + L-carnitine [endoplasmic reticulum] ⇌ (8Z,11Z,14Z,17Z)-eicosatetraenoylcarnitine [endoplasmic reticulum] + L-carnitine [cytosol] | several | - | SLC22A5 | -
MAR02864 | (8Z,11Z,14Z,17Z)-eicosatetraenoyl-CoA + L-carnitine ⇌ (8Z,11Z,14Z,17Z)-eicosatetraenoylcarnitine + CoA | endoplasmic reticulum | 2.3.1.7 | CRAT | -
MAR02865 | (5Z,8Z,11Z,14Z,17Z)-eicosapentaenoylcarnitine [cytosol] + L-carnitine [endoplasmic reticulum] ⇌ (5Z,8Z,11Z,14Z,17Z)-eicosapentaenoylcarnitine [endoplasmic reticulum] + L-carnitine [cytosol] | several | - | SLC22A5 | -
MAR02866 | (5Z,8Z,11Z,14Z,17Z)-eicosapentaenoyl-CoA + L-carnitine ⇌ (5Z,8Z,11Z,14Z,17Z)-eicosapentaenoylcarnitine + CoA | endoplasmic reticulum | 2.3.1.7 | CRAT | -
MAR02867 | (7Z,10Z,13Z,16Z,19Z)-docosapentaenoylcarnitine [cytosol] + L-carnitine [endoplasmic reticulum] ⇌ (7Z,10Z,13Z,16Z,19Z)-docosapentaenoylcarnitine [endoplasmic reticulum] + L-carnitine [cytosol] | several | - | SLC22A5 | -
MAR02868 | (7Z,10Z,13Z,16Z,19Z)-docosapentaenoyl-CoA + L-carnitine ⇌ (7Z,10Z,13Z,16Z,19Z)-docosapentaenoylcarnitine + CoA | endoplasmic reticulum | 2.3.1.7 | CRAT | -
MAR02869 | docosahexaenoylcarnitine [endoplasmic reticulum] + L-carnitine [cytosol] ⇌ docosahexaenoylcarnitine [cytosol] + L-carnitine [endoplasmic reticulum] | several | - | SLC22A5 | -
MAR02870 | (4Z,7Z,10Z,13Z,16Z,19Z)-docosahexaenoyl-CoA + L-carnitine ⇌ CoA + docosahexaenoylcarnitine | endoplasmic reticulum | 2.3.1.7 | CRAT | -
MAR02871 | (11Z,14Z,17Z)-eicosatrienoylcarnitine [cytosol] + L-carnitine [endoplasmic reticulum] ⇌ (11Z,14Z,17Z)-eicosatrienoylcarnitine [endoplasmic reticulum] + L-carnitine [cytosol] | several | - | SLC22A5 | -
MAR02872 | (11Z,14Z,17Z)-eicosatrienoyl-CoA + L-carnitine ⇌ (11Z,14Z,17Z)-eicosatrienoylcarnitine + CoA | endoplasmic reticulum | 2.3.1.7 | CRAT | -
MAR02873 | 13,16,19-docosatrienoylcarnitine [cytosol] + L-carnitine [endoplasmic reticulum] ⇌ 13,16,19-docosatrienoylcarnitine [endoplasmic reticulum] + L-carnitine [cytosol] | several | - | SLC22A5 | -
MAR02874 | 13,16,19-docosatrienoyl-CoA + L-carnitine ⇌ 13,16,19-docosatrienoylcarnitine + CoA | endoplasmic reticulum | 2.3.1.7 | CRAT | -
MAR02875 | 10,13,16,19-docosatetraenoylcarnitine [cytosol] + L-carnitine [endoplasmic reticulum] ⇌ 10,13,16,19-docosatetraenoylcarnitine [endoplasmic reticulum] + L-carnitine [cytosol] | several | - | SLC22A5 | -
MAR02876 | 10,13,16,19-docosatetraenoyl-CoA + L-carnitine ⇌ 10,13,16,19-docosatetraenoylcarnitine + CoA | endoplasmic reticulum | 2.3.1.7 | CRAT | -
MAR02878 | 12,15,18,21-tetracosatetraenoylcarnitine [cytosol] + L-carnitine [endoplasmic reticulum] ⇌ 12,15,18,21-tetracosatetraenoylcarnitine [endoplasmic reticulum] + L-carnitine [cytosol] | several | - | SLC22A5 | -
MAR02879 | 12,15,18,21-tetracosatetraenoyl-CoA + L-carnitine ⇌ 12,15,18,21-tetracosatetraenoylcarnitine + CoA | endoplasmic reticulum | 2.3.1.7 | CRAT | -
MAR02880 | L-carnitine [cytosol] + linoleic-carnitine [endoplasmic reticulum] ⇌ L-carnitine [endoplasmic reticulum] + linoleic-carnitine [cytosol] | several | - | SLC22A5 | -
MAR02882 | CoA + linoleic-carnitine ⇌ L-carnitine + linoleoyl-CoA | endoplasmic reticulum | 2.3.1.7 | CRAT | -
MAR02884 | gamma-linolenoylcarnitine [endoplasmic reticulum] + L-carnitine [cytosol] ⇌ gamma-linolenoylcarnitine [cytosol] + L-carnitine [endoplasmic reticulum] | several | - | SLC22A5 | -
MAR02886 | CoA + gamma-linolenoylcarnitine ⇌ gamma-linolenoyl-CoA + L-carnitine | endoplasmic reticulum | 2.3.1.7 | CRAT | -
MAR02888 | eicosatrienoylcarnitine [endoplasmic reticulum] + L-carnitine [cytosol] ⇌ eicosatrienoylcarnitine [cytosol] + L-carnitine [endoplasmic reticulum] | several | - | SLC22A5 | -
MAR02890 | CoA + eicosatrienoylcarnitine ⇌ dihomo-gamma-linolenoyl-CoA + L-carnitine | endoplasmic reticulum | 2.3.1.7 | CRAT | -
MAR02892 | arachidonyl-carnitine [endoplasmic reticulum] + L-carnitine [cytosol] ⇌ arachidonyl-carnitine [cytosol] + L-carnitine [endoplasmic reticulum] | several | - | SLC22A5 | -
MAR02894 | arachidonyl-carnitine + CoA ⇌ arachidonyl-CoA + L-carnitine | endoplasmic reticulum | 2.3.1.7 | CRAT | -
MAR02896 | L-carnitine [cytosol] + ocosatetraenoylcarnitine [endoplasmic reticulum] ⇌ L-carnitine [endoplasmic reticulum] + ocosatetraenoylcarnitine [cytosol] | several | - | SLC22A5 | -
MAR02897 | (7Z,10Z,13Z,16Z)-docosatetraenoyl-CoA + L-carnitine ⇌ CoA + ocosatetraenoylcarnitine | endoplasmic reticulum | 2.3.1.7 | CRAT | -
MAR02898 | (4Z,7Z,10Z,13Z,16Z)-docosapentaenoylcarnitine [cytosol] + L-carnitine [endoplasmic reticulum] ⇌ (4Z,7Z,10Z,13Z,16Z)-docosapentaenoylcarnitine [endoplasmic reticulum] + L-carnitine [cytosol] | several | - | SLC22A5 | -
MAR02899 | (4Z,7Z,10Z,13Z,16Z)-docosapentaenoyl-CoA + L-carnitine ⇌ (4Z,7Z,10Z,13Z,16Z)-docosapentaenoylcarnitine + CoA | endoplasmic reticulum | 2.3.1.7 | CRAT | -
MAR02900 | eicosadienoylcarnitine [endoplasmic reticulum] + L-carnitine [cytosol] ⇌ eicosadienoylcarnitine [cytosol] + L-carnitine [endoplasmic reticulum] | several | - | SLC22A5 | -
MAR02901 | (11Z,14Z)-eicosadienoyl-CoA + L-carnitine ⇌ CoA + eicosadienoylcarnitine | endoplasmic reticulum | 2.3.1.7 | CRAT | -
MAR02902 | (13Z,16Z)-docosadienoylcarnitine [cytosol] + L-carnitine [endoplasmic reticulum] ⇌ (13Z,16Z)-docosadienoylcarnitine [endoplasmic reticulum] + L-carnitine [cytosol] | several | - | SLC22A5 | -
MAR02903 | (13Z,16Z)-docosadienoyl-CoA + L-carnitine ⇌ (13Z,16Z)-docosadienoylcarnitine + CoA + H+ | endoplasmic reticulum | 2.3.1.7 | CRAT | -
MAR02904 | 10,13,16-docosatrienoylcarnitine [cytosol] + L-carnitine [endoplasmic reticulum] ⇌ 10,13,16-docosatrienoylcarnitine [endoplasmic reticulum] + L-carnitine [cytosol] | several | - | SLC22A5 | -
MAR02905 | 10,13,16-docosatrienoyl-CoA + L-carnitine ⇌ 10,13,16-docosatrienoylcarnitine + CoA | endoplasmic reticulum | 2.3.1.7 | CRAT | -
MAR02906 | CoA + tricosanoylcarnitine ⇌ L-carnitine + tricosanoyl-CoA | cytosol | 2.3.1.21 | CPT1A or CPT1C or CPT1B | -
MAR02907 | L-carnitine [cytosol] + tricosanoylcarnitine [endoplasmic reticulum] ⇌ L-carnitine [endoplasmic reticulum] + tricosanoylcarnitine [cytosol] | several | - | SLC22A5 | -
MAR02908 | CoA + tricosanoylcarnitine ⇌ L-carnitine + tricosanoyl-CoA | endoplasmic reticulum | 2.3.1.7 | CRAT | -
MAR02910 | L-carnitine [cytosol] + tetracosanoylcarnitine [endoplasmic reticulum] ⇌ L-carnitine [endoplasmic reticulum] + tetracosanoylcarnitine [cytosol] | several | - | SLC22A5 | -
MAR02911 | CoA + tetracosanoylcarnitine ⇌ L-carnitine + tetracosanoyl-CoA | endoplasmic reticulum | 2.3.1.7 | CRAT | -
MAR02913 | (15Z)-tetracosenoylcarnitine [cytosol] + L-carnitine [endoplasmic reticulum] ⇌ (15Z)-tetracosenoylcarnitine [endoplasmic reticulum] + L-carnitine [cytosol] | several | - | SLC22A5 | -
MAR02914 | (15Z)-tetracosenoyl-CoA + L-carnitine ⇌ (15Z)-tetracosenoylcarnitine + CoA | endoplasmic reticulum | 2.3.1.7 | CRAT | -
MAR02909 | CoA + tetracosanoylcarnitine ⇌ L-carnitine + tetracosanoyl-CoA | cytosol | 2.3.1.21 | CPT1A or CPT1C or CPT1B | -
MAR02912 | (15Z)-tetracosenoyl-CoA + L-carnitine ⇌ (15Z)-tetracosenoylcarnitine + CoA | cytosol | 2.3.1.21 | CPT1A or CPT1C or CPT1B | -
MAR02915 | CoA + hexacosanoylcarnitine ⇌ hexacosanoyl-CoA + L-carnitine | cytosol | 2.3.1.21 | CPT1A or CPT1C or CPT1B | -
MAR02916 | hexacosanoylcarnitine [endoplasmic reticulum] + L-carnitine [cytosol] ⇌ hexacosanoylcarnitine [cytosol] + L-carnitine [endoplasmic reticulum] | several | - | SLC22A5 | -
MAR02917 | CoA + hexacosanoylcarnitine ⇌ hexacosanoyl-CoA + L-carnitine | endoplasmic reticulum | 2.3.1.7 | CRAT | -
MAR02919 | hexacosenoylcarnitine [endoplasmic reticulum] + L-carnitine [cytosol] ⇌ hexacosenoylcarnitine [cytosol] + L-carnitine [endoplasmic reticulum] | several | - | SLC22A5 | -
MAR02918 | CoA + hexacosenoylcarnitine ⇌ hexacosenoyl-CoA + L-carnitine | cytosol | 2.3.1.21 | CPT1A or CPT1C or CPT1B | -
MAR02921 | (9Z,12Z,15Z,18Z,21Z)-tetracosapentaenoyl-CoA + L-carnitine ⇌ (9Z,12Z,15Z,18Z,21Z)-tetracosapentaenoylcarnitine + CoA | cytosol | 2.3.1.21 | CPT1A or CPT1C or CPT1B | -
MAR02922 | (9Z,12Z,15Z,18Z,21Z)-tetracosapentaenoylcarnitine [cytosol] + L-carnitine [endoplasmic reticulum] ⇌ (9Z,12Z,15Z,18Z,21Z)-tetracosapentaenoylcarnitine [endoplasmic reticulum] + L-carnitine [cytosol] | several | - | SLC22A5 | -
MAR02923 | (9Z,12Z,15Z,18Z,21Z)-tetracosapentaenoyl-CoA + L-carnitine ⇌ (9Z,12Z,15Z,18Z,21Z)-tetracosapentaenoylcarnitine + CoA | endoplasmic reticulum | 2.3.1.7 | CRAT | -
MAR02924 | (9Z,12Z,15Z,18Z)-tetracosatetraenoyl-CoA + L-carnitine ⇌ (9Z,12Z,15Z,18Z)-tetracosatetraenoylcarnitine + CoA | cytosol | 2.3.1.21 | CPT1A or CPT1C or CPT1B | -
MAR02925 | (9Z,12Z,15Z,18Z)-tetracosatetraenoylcarnitine [cytosol] + L-carnitine [endoplasmic reticulum] ⇌ (9Z,12Z,15Z,18Z)-tetracosatetraenoylcarnitine [endoplasmic reticulum] + L-carnitine [cytosol] | several | - | SLC22A5 | -
MAR02926 | (9Z,12Z,15Z,18Z)-tetracosatetraenoyl-CoA + L-carnitine ⇌ (9Z,12Z,15Z,18Z)-tetracosatetraenoylcarnitine + CoA | endoplasmic reticulum | 2.3.1.7 | CRAT | -
MAR02927 | (6Z,9Z,12Z,15Z,18Z)-tetracosapentaenoyl-CoA + L-carnitine ⇌ (6Z,9Z,12Z,15Z,18Z)-tetracosapentaenoylcarnitine + CoA | cytosol | 2.3.1.21 | CPT1A or CPT1C or CPT1B | -
MAR02928 | (6Z,9Z,12Z,15Z,18Z)-tetracosapentaenoylcarnitine [cytosol] + L-carnitine [endoplasmic reticulum] ⇌ (6Z,9Z,12Z,15Z,18Z)-tetracosapentaenoylcarnitine [endoplasmic reticulum] + L-carnitine [cytosol] | several | - | SLC22A5 | -
MAR02929 | (6Z,9Z,12Z,15Z,18Z)-tetracosapentaenoyl-CoA + L-carnitine ⇌ (6Z,9Z,12Z,15Z,18Z)-tetracosapentaenoylcarnitine + CoA | endoplasmic reticulum | 2.3.1.7 | CRAT | -
MAR02930 | (6Z,9Z,12Z,15Z,18Z,21Z)-tetracosahexaenoyl-CoA + L-carnitine ⇌ (6Z,9Z,12Z,15Z,18Z,21Z)-tetracosahexaenoylcarnitine + CoA | cytosol | 2.3.1.21 | CPT1A or CPT1C or CPT1B | -
MAR02931 | (6Z,9Z,12Z,15Z,18Z,21Z)-tetracosahexaenoylcarnitine [cytosol] + L-carnitine [endoplasmic reticulum] ⇌ (6Z,9Z,12Z,15Z,18Z,21Z)-tetracosahexaenoylcarnitine [endoplasmic reticulum] + L-carnitine [cytosol] | several | - | SLC22A5 | -
MAR02932 | (6Z,9Z,12Z,15Z,18Z,21Z)-tetracosahexaenoyl-CoA + L-carnitine ⇌ (6Z,9Z,12Z,15Z,18Z,21Z)-tetracosahexaenoylcarnitine + CoA | endoplasmic reticulum | 2.3.1.7 | CRAT | -
MAR02920 | CoA + hexacosenoylcarnitine ⇌ hexacosenoyl-CoA + L-carnitine | endoplasmic reticulum | 2.3.1.7 | CRAT | -

Genes: SLC22A5, CRAT, SLC25A20, SLC25A29, CPT1A, CPT1C, CPT1B